One subsystem of AGORA2 Lactobacillus paracasei 32G, a genome-scale metabolic model of Lactobacillus paracasei 32G, version 2.01: 20 reactions and 4 genes.
Reactions are grouped by the subsystem they have in other AGORA2 strains.

1. Hydroxybenzoate octaprenyltransferase, EC 2.5.1.39
   4-hydroxybenzoate + all-trans-Octaprenyl diphosphate => 3-Octaprenyl-4-hydroxybenzoate + Diphosphate  (cytoplasm)
   MetaNetX MNXR55621

2. Octaprenyl-hydroxybenzoate decarboxylase, EC 4.1.1.-
   3-Octaprenyl-4-hydroxybenzoate + proton => 2-Octaprenylphenol + Carbon dioxide  (cytoplasm)
   Genes: WP_003576767.1
   MetaNetX MNXR3978

3. 2-Octaprenylphenol hydroxylase (anaerobic)
   2-Octaprenylphenol + 2 ATP + 3 Water + Nicotinamide adenine dinucleotide => 2-Octaprenyl-6-hydroxyphenol + 2 ADP + 3 proton + Nicotinamide adenine dinucleotide - reduced + 2 hydrogenphosphate  (cytoplasm)
   MetaNetX MNXR3981

4. 2-octaprenyl-6-hydroxyphenol methylase, EC 2.1.1.222, 2.1.1.64
   2-Octaprenyl-6-hydroxyphenol + S-Adenosyl-L-methionine => 2-Octaprenyl-6-methoxyphenol + S-Adenosyl-L-homocysteine + proton  (cytoplasm)
   MetaNetX MNXR3953

5. 2-octaprenyl-6-methoxyphenol hydroxylase (anaerobic), EC 1.14.13.-
   2-Octaprenyl-6-methoxyphenol + 2 ATP + 3 Water + Nicotinamide adenine dinucleotide => 2-Octaprenyl-6-methoxy-1,4-benzoquinol + 2 ADP + 3 proton + Nicotinamide adenine dinucleotide - reduced + 2 hydrogenphosphate  (cytoplasm)

6. 2-Octaprenyl-6-methoxy-benzoquinol methylase, EC 2.1.1.201
   2-Octaprenyl-6-methoxy-1,4-benzoquinol + S-Adenosyl-L-methionine => 2-Octaprenyl-3-methyl-6-methoxy- 1,4-benzoquinol + S-Adenosyl-L-homocysteine + proton  (cytoplasm)
   MetaNetX MNXR69584

7. 2-Octaprenyl-3-methyl-6-methoxy-1,4-benzoquinol hydroxylase (anaerobic), EC 1.14.13.-
   2-Octaprenyl-3-methyl-6-methoxy- 1,4-benzoquinol + 2 ATP + 3 Water + Nicotinamide adenine dinucleotide => 2-Octaprenyl-3-methyl-5-hydroxy-6-methoxy-1,4-benzoquinol + 2 ADP + 3 proton + Nicotinamide adenine dinucleotide - reduced + 2 hydrogenphosphate  (cytoplasm)
   MetaNetX MNXR69587

8. 3-Dimethylubiquinonol 3-methyltransferase, EC 2.1.1.64
   2-Octaprenyl-3-methyl-5-hydroxy-6-methoxy-1,4-benzoquinol + S-Adenosyl-L-methionine => S-Adenosyl-L-homocysteine + proton + Ubiquinol-8  (cytoplasm)
   MetaNetX MNXR1632

9. S-adenosylmethione:2-demthylmenaquinone methyltransferase (menaquinone 7), reversed, EC 2.1.1.163
   S-Adenosyl-L-homocysteine + proton + Menaquinone 7 => 2-Demethylmenaquinone 7 + S-Adenosyl-L-methionine  (cytoplasm)
   MetaNetX MNXR81103

10. 1,4-dihydroxy-2-naphthoate polyprenyltransferase, EC 2.5.1.74
   2-Demethylmenaquinone 7 + Carbon dioxide + Nicotinamide adenine dinucleotide - reduced + Diphosphate => 1,4-Dihydroxy-2-naphthoate + all-trans-Heptaprenyl diphosphate + Nicotinamide adenine dinucleotide  (cytoplasm)
   MetaNetX MNXR79883

11. 1,4-dihydroxy-2-naphthoate octaprenyltransferase (EC 2.5.1.74)
   1,4-Dihydroxy-2-naphthoate + Phytyl diphosphate <=> Carbon dioxide + Demethylphylloquinone + proton + Diphosphate  (cytoplasm)
   Genes: WP_003567181.1 or WP_003566887.1
   MetaNetX MNXR74896

12. 2-heptaprenyl-1,4-naphthoquinone methyltransferase (EC 2.1.1.163), EC 2.1.1.-
   S-Adenosyl-L-methionine + Demethylphylloquinone <=> S-Adenosyl-L-homocysteine + proton + phylloquinone  (cytoplasm)
   Genes: LCA32G_RS02700
   MetaNetX MNXR74897

13. 1,4-dihydroxy-2-naphthoate octaprenyltransferase, EC 2.5.1.74
   1,4-Dihydroxy-2-naphthoate + proton + all-trans-Octaprenyl diphosphate => 2-Demethylmenaquinol 8 + Carbon dioxide + Diphosphate  (cytoplasm)
   Genes: WP_003567181.1 or WP_003566887.1
   MetaNetX MNXR55224

14. S-adenosylmethione:2-demthylmenaquinone methyltransferase (menaquinone 8)
   2-Demethylmenaquinone 8 + S-Adenosyl-L-methionine => S-Adenosyl-L-homocysteine + proton + Menaquinone 8  (cytoplasm)
   Genes: LCA32G_RS02700

15. 2 succinyl 6 hydroxy 2 4 cyclohexadiene 1 carboxylate synthase, EC 4.2.99.20, 2.2.1.9
   2-Oxoglutarate + proton + Isochorismate <=> 2-Succinyl-6-hydroxy-2,4-cyclohexadiene-1-carboxylate + Carbon dioxide + Pyruvate  (cytoplasm)
   MetaNetX MNXR27537

16. O-succinylbenzoate-CoA synthase, EC 4.2.1.-
   2-Succinyl-6-hydroxy-2,4-cyclohexadiene-1-carboxylate => Water + o-Succinylbenzoate  (cytoplasm)
   MetaNetX MNXR4945

17. o-succinylbenzoate-CoA ligase, EC 6.2.1.26
   ATP + Coenzyme A + o-Succinylbenzoate => AMP + Diphosphate + O-Succinylbenzoyl-CoA  (cytoplasm)
   MetaNetX MNXR4944

18. naphthoate synthase, EC 4.1.3.36
   O-Succinylbenzoyl-CoA => Coenzyme A + 1,4-Dihydroxy-2-naphthoate  (cytoplasm)
   MetaNetX MNXR3857

19. 4-hydroxybenzoate:pyruvate ligase, reversible
   4-hydroxybenzoate + Pyruvate <=> chorismate  (cytoplasm)

20. isochorismate synthase, EC 5.4.99.6
   chorismate <=> Isochorismate  (cytoplasm)
   MetaNetX MNXR3070

Genes: LCA32G_RS02700, WP_003567181.1, WP_003566887.1, WP_003576767.1

Subsystem: Ubiquinone and other terpenoid-quinone biosynthesis